One subsystem of 699034.5 (emmamglass/PATHGENN), a genome-scale metabolic model of Clostridioides difficile BI1: 3 reactions and 3 genes.
The model file names no subsystems; reactions are grouped by the subsystem or pathway that their identifiers have in BiGG, VMH, KEGG or MetaCyc, so a group may be only a fragment of its pathway.
The model names genes by KEGG entries, such as mgy:MGMSRv2__3679. These are probably homologs, not this organism's own genes.

- 5-Fluoromuconolactone + H2O <-> F- + 2 H+ + Maleylacetate in the cytosol. 5-fluoromuconolactone lactonohydrolase (EC 3.1.1.45), encoded by mgy:MGMSRv2__3679 or pla:Plav_2252.
- 4-Fluoromuconolactone + H2O <-> 2 H+ + F- + Maleylacetate in the cytosol. 4-fluoromuconolactone lactonohydrolase (EC 3.1.1.45), encoded by mgy:MGMSRv2__3679 or pla:Plav_2252.
- 4-Fluoromuconolactone -> 3-Fluoro-cis,cis-muconate + H+ in the cytosol. 4-fluoromuconolactone lyase (decyclizing) (EC 5.5.1.1), encoded by psuu:Psuf_018500.

Subsystem: Fluorobenzoate degradation